Path2Models BMID000000141084: Valine, leucine and isoleucine biosynthesis
Organism: Stackebrandtia nassauensis (strain DSM 44728 / NRRL B-16338 / NBRC 102104 / LLR-40K-21)
24 reactions and 24 genes.
The model assigns no subsystems; reactions are grouped by the KEGG pathway of their KEGG reaction, so a group may be only a fragment of its pathway. Arrows are two-way because the pipeline did not curate directions.

1. R03898 (MNXR15483_i), EC 4.2.1.35
   H2O + citraconate(2-) <=> D-erythro-3-methylmalate(2-)  (intracellular)
   Genes: Snas_4998 or Snas_4999

2. (2R,3S)-3-methylmalate:NAD+ oxidoreductase (MNXR14719_i), EC 1.1.1.85, 1.1.1.n5
   NADH(2-) + CO(2) + 2-oxobutanoate <=> D-erythro-3-methylmalate(2-) + NAD(+)  (intracellular)
   Genes: Snas_4289

3. L-Valine:NAD+ oxidoreductase(deaminating) (MNXR14818_i), EC 1.4.1.23, 1.4.1.9
   H(+) + NADH(2-) + NH4(+) + 3-methyl-2-oxobutanoate <=> L-valine zwitterion + H2O + NAD(+)  (intracellular)
   Genes: Snas_5981 or Snas_4288

4. 3-Isopropylmalate:NAD+ oxidoreductase (MNXR3132_i), EC 1.1.1.85
   H(+) + NADH(2-) + (2S)-2-isopropyl-3-oxosuccinate(2-) <=> NAD(+) + (2R,3S)-3-isopropylmalate(2-)  (intracellular)
   Genes: Snas_4289 or MetaCyc_GHHC_4317_MONOMER

5. 3-Isopropylmalate hydro-lyase (MNXR3133_i), EC 4.2.1.33
   (2R,3S)-3-isopropylmalate(2-) <=> 2-isopropylmaleate(2-) + H2O  (intracellular)
   Genes: Snas_4998 or Snas_4999 or MetaCyc_GHHC_5032_MONOMER or MetaCyc_GHHC_5033_MONOMER

6. 2-Isopropylmalate hydro-lyase (MNXR3134_i), EC 4.2.1.33
   (2S)-2-isopropylmalate(2-) <=> 2-isopropylmaleate(2-) + H2O  (intracellular)
   Genes: Snas_4998 or Snas_4999 or MetaCyc_GHHC_5032_MONOMER or MetaCyc_GHHC_5033_MONOMER

7. L-leucine:NAD+ oxidoreductase (deaminating) (MNXR5732_i), EC 1.4.1.9
   H(+) + NADH(2-) + NH4(+) + 4-methyl-2-oxopentanoate <=> L-leucine zwitterion + H2O + NAD(+)  (intracellular)
   Genes: Snas_4288

8. L-Leucine:2-oxoglutarate aminotransferase (MNXR31792_i), EC 2.6.1.42, 2.6.1.6, 2.6.1.67
   4-methyl-2-oxopentanoate + L-glutamate <=> L-leucine zwitterion + 2-oxoglutarate  (intracellular)
   Genes: Snas_4288 or MetaCyc_GHHC_4316_MONOMER

9. L-Valine:2-oxoglutarate aminotransferase (MNXR32586_i), EC 2.6.1.42, 2.6.1.6
   3-methyl-2-oxobutanoate + L-glutamate <=> L-valine zwitterion + 2-oxoglutarate  (intracellular)
   Genes: Snas_4288 or Snas_5981 or MetaCyc_GHHC_4316_MONOMER

10. L-Isoleucine:2-oxoglutarate aminotransferase (MNXR31743_i), EC 2.6.1.42, 2.6.1.67
   2-oxoglutarate + L-isoleucine zwitterion <=> (S)-3-methyl-2-oxovalerate + L-glutamate  (intracellular)
   Genes: Snas_4288 or MetaCyc_GHHC_4316_MONOMER

11. (R)-2,3-Dihydroxy-3-methylpentanoate hydro-lyase (MNXR1536_i), EC 4.2.1.9
   H2O + (S)-3-methyl-2-oxovalerate <=> (2R,3R)-2,3-dihydroxy-3-methylpentanoate  (intracellular)
   Genes: Snas_4359 or MetaCyc_GHHC_4387_MONOMER

12. (R)-2,3-Dihydroxy-3-methylpentanoate:NADP+ oxidoreductase (isomerizing) (MNXR15892_i), EC 1.1.1.86
   H(+) + (R)-3-hydroxy-3-methyl-2-oxopentanoate + NADPH <=> (2R,3R)-2,3-dihydroxy-3-methylpentanoate + NADP(+)  (intracellular)
   Genes: Snas_4354

13. (R)-2,3-Dihydroxy-3-methylbutanoate:NADP+ oxidoreductase (isomerizing) (MNXR15675_i), EC 1.1.1.86
   H(+) + 3-hydroxy-3-methyl-2-oxobutanoate + NADPH <=> NADP(+) + 2,3-dihydroxy-3-methylbutanoate  (intracellular)
   Genes: Snas_4354

14. 2,3-Dihydroxy-3-methylbutanoate hydro-lyase (MNXR1535_i), EC 4.2.1.9
   2,3-dihydroxy-3-methylbutanoate <=> H2O + 3-methyl-2-oxobutanoate  (intracellular)
   Genes: Snas_4359 or MetaCyc_GHHC_4387_MONOMER

15. acetyl-CoA:3-methyl-2-oxobutanoate C-acetyltransferase (thioester-hydrolysing, carboxymethyl-forming) (MNXR3135_i), EC 2.3.3.13, 4.1.3.12
   H2O + acetyl-CoA(4-) + 3-methyl-2-oxobutanoate <=> H(+) + CoA + (2S)-2-isopropylmalate(2-)  (intracellular)
   Genes: Snas_0490 or Snas_1967 or MetaCyc_GHHC_500_MONOMER or MetaCyc_GHHC_1986_MONOMER

16. L-Valine:pyruvate aminotransferase (MNXR5342_i), EC 2.6.1.66
   3-methyl-2-oxobutanoate + L-alanine zwitterion <=> L-valine zwitterion + pyruvate  (intracellular)
   Genes: Snas_4288 or Snas_5981

17. pyruvate:2-oxobutanoate acetaldehydetransferase (decarboxylating) (MNXR385_i), EC 2.2.1.6, 4.1.3.18
   H(+) + 2-oxobutanoate + pyruvate <=> (S)-2-hydroxy-2-ethyl-3-oxobutanoate + CO(2)  (intracellular)
   Genes: Snas_4355 or Snas_4356 or MetaCyc_GHHC_4383_MONOMER

18. (S)-2-Aceto-2-hydroxybutanoate:NADP+ oxidoreductase (isomerizing) (MNXR15893_i), EC 1.1.1.86, 5.4.99.3
   (S)-2-hydroxy-2-ethyl-3-oxobutanoate <=> (R)-3-hydroxy-3-methyl-2-oxopentanoate  (intracellular)
   Genes: Snas_4354

19. pyruvate:pyruvate acetaldehydetransferase (decarboxylating) (MNXR392_i), EC 2.2.1.6, 4.1.3.18
   H(+) + 2 pyruvate <=> CO(2) + 2-acetyllactate  (intracellular)
   Genes: Snas_4355 or Snas_4356 or MetaCyc_GHHC_4383_MONOMER

20. 2-Acetolactate methylmutase (MNXR6714_i), EC 1.1.1.86, 5.4.99.3
   3-hydroxy-3-methyl-2-oxobutanoate <=> 2-acetyllactate  (intracellular)
   Genes: Snas_4354

21. R01652 (MNXR3962_i), EC 1.1.1.85
   H(+) + (2S)-2-isopropyl-3-oxosuccinate(2-) <=> CO(2) + 4-methyl-2-oxopentanoate  (intracellular)
   Genes: Snas_4289

22. L-Isoleucine:NAD+ oxidoreductase(deaminating) (MNXR14982_i), EC 1.4.1.9
   H2O + L-isoleucine zwitterion + NAD(+) <=> H(+) + NADH(2-) + NH4(+) + (S)-3-methyl-2-oxovalerate  (intracellular)
   Genes: Snas_4288

23. L-threonine ammonia-lyase (2-oxobutanoate-forming) (MNXR5058_i), EC 4.3.1.19
   NH4(+) + 2-oxobutanoate <=> L-threonine zwitterion  (intracellular)
   Genes: Snas_0727 or Snas_3117 or Snas_3516 or Snas_4798 or MetaCyc_GHHC_738_MONOMER

24. (R)-2-Methylmalate hydro-lyase (MNXR7636_i), EC 4.2.1.35
   H2O + citraconate(2-) <=> D-citramalate(2-)  (intracellular)
   Genes: Snas_4998 or Snas_4999